pentose phosphate pathway (non-oxidative branch) in Nostoc punctiforme
Subsystem of Nostoc-punctiforme (paromita98/RECONSTRUCTION-OF-GENOME-SCALE-METABOLIC-MODEL), a genome-scale metabolic model of Nostoc punctiforme. It holds 14 reactions and 4 genes.

1. Ribulose Phosphate 3 Epimerase (rxn33862_c0), EC 5.1.3.1
   L-ribulose-5-phosphate ⇌ L-Xylulose 5-phosphate  (cytosol)
   Genes: NC_010628_1_1895564_1896250

2. D-ribose-5-phosphate aldose-ketose-isomerase (rxn00777_c0), EC 5.3.1.6
   ribose-5-phosphate ⇌ D-Ribulose5-phosphate  (cytosol)

3. D-Ribulose-5-phosphate 3-epimerase (rxn01116_c0), EC 5.1.3.1
   D-Ribulose5-phosphate ⇌ D-Xylulose5-phosphate  (cytosol)
   Genes: NC_010628_1_1895564_1896250

4. D-Fructose 6-phosphate:D-glyceraldehyde-3-phosphate glycolaldehyde transferase (rxn00785_c0), EC 2.2.1.1
   D-fructose-6-phosphate + Glyceraldehyde3-phosphate ⇌ D-Xylulose5-phosphate + D-Erythrose4-phosphate  (cytosol)
   Genes: NC_010628_1_5666549_5664558

5. Sedoheptulose-7-phosphate:D-glyceraldehyde-3-phosphate glycolaldehyde transferase (rxn01200_c0), EC 2.2.1.1
   Glyceraldehyde3-phosphate + Sedoheptulose7-phosphate ⇌ ribose-5-phosphate + D-Xylulose5-phosphate  (cytosol)
   Genes: NC_010628_1_5666549_5664558

6. sedoheptulose-7-phosphate:D-glyceraldehyde-3-phosphate glycolaldehydetransferase (rxn04443_c0), EC 2.2.1.1
   ribose-5-phosphate + Aminofructose 6-phosphate ⇌ Sedoheptulose7-phosphate + Iminoerythrose 4-phosphate  (cytosol)
   Genes: NC_010628_1_5666549_5664558

7. sedoheptulose-7-phosphate:D-glyceraldehyde-3-phosphate glyceronetransferase (rxn01333_c0), EC 2.2.1.2
   Glyceraldehyde3-phosphate + Sedoheptulose7-phosphate ⇌ D-fructose-6-phosphate + D-Erythrose4-phosphate  (cytosol)
   Genes: NC_010628_1_46416_45421 or NC_010628_1_5056878_5057963

8. beta-D-Fructose 6-phosphate:D-glyceraldehyde-3-phosphate glycolaldehyde transferase (rxn15271_c0), EC 2.2.1.1
   Glyceraldehyde3-phosphate + 6-O-phosphonato-beta-D-fructofuranose ⇌ D-Xylulose5-phosphate + D-Erythrose4-phosphate  (cytosol)
   Genes: NC_010628_1_5666549_5664558

9. D-xylulose-5-phosphate:thiamin diphosphate glycolaldehydetransferase (rxn04676_c0), EC 2.2.1.1
   TPP + D-Xylulose5-phosphate ⇌ Glyceraldehyde3-phosphate + 2-(1,2-Dihydroxyethyl)-TPP  (cytosol)
   Genes: NC_010628_1_5666549_5664558

10. Sedoheptulose-7-phosphate:D-glyceraldehyde-3-phosphate glycolaldehyde transferase (rxn15228_c0), EC 2.2.1.1
   Glyceraldehyde3-phosphate + Sedoheptulose7-phosphate ⇌ D-Xylulose5-phosphate + alpha-D-Ribose 5-phosphate  (cytosol)
   Genes: NC_010628_1_5666549_5664558

11. D-ribose-5-phosphate aldose-ketose-isomerase (rxn15114_c0), EC 5.3.1.6
   alpha-D-Ribose 5-phosphate ⇌ D-Ribulose5-phosphate  (cytosol)

12. sedoheptulose-7-phosphate:D-glyceraldehyde-3-phosphate glycolaldehydetransferase (rxn15630_c0), EC 2.2.1.1
   Aminofructose 6-phosphate + alpha-D-Ribose 5-phosphate ⇌ Sedoheptulose7-phosphate + Iminoerythrose 4-phosphate  (cytosol)
   Genes: NC_010628_1_5666549_5664558

13. D-Sedoheptulose-7-phosphate:thiamin diphosphate glycolaldehydetransferase (rxn04678_c0), EC 2.2.1.1
   TPP + Sedoheptulose7-phosphate ⇌ ribose-5-phosphate + 2-(1,2-Dihydroxyethyl)-TPP  (cytosol)
   Genes: NC_010628_1_5666549_5664558

14. D-Sedoheptulose-7-phosphate:thiamin diphosphate glycolaldehydetransferase (rxn15640_c0), EC 2.2.1.1
   TPP + Sedoheptulose7-phosphate ⇌ 2-(1,2-Dihydroxyethyl)-TPP + alpha-D-Ribose 5-phosphate  (cytosol)
   Genes: NC_010628_1_5666549_5664558